A KEGG organism pathway
Organism: Achromobacter sp. E1 (Prokaryotes > Bacteria > Betaproteobacteria > Achromobacter)
Derived from the reference map by orthology, which does not show that the pathway is active here.
Only part of this genome's gene assignments is listed here.

Reactions
- Hydrogen selenide => Selenophosphoric acid. ATP + Hydrogen selenide + H2O <=> AMP + Selenophosphoric acid + Orthophosphate (R03595, EC 2.7.9.3). Catalysed by selenide, water dikinase: selD (V6V88_01660).
- L-Seryl-tRNA(Sec) + Selenophosphoric acid => L-Selenocysteinyl-tRNA(Sec). L-Seryl-tRNA(Sec) + Selenophosphoric acid <=> L-Selenocysteinyl-tRNA(Sec) + Orthophosphate (R08219, EC 2.9.1.1). Catalysed by L-seryl-tRNA(Ser) seleniumtransferase: selA (V6V88_01635).
- Selenate => Adenylyl selenate. ATP + Selenate <=> Diphosphate + Adenylyl selenate (R04929, EC 2.7.7.4). Catalysed by sulfate adenylyltransferase subunit 2: cysD (V6V88_07215).
- L-Selenocystathionine => Selenohomocysteine. L-Selenocystathionine + H2O <=> Selenohomocysteine + Ammonia + Pyruvate (R04941, EC 4.4.1.13). Catalysed by cysteine-S-conjugate beta-lyase: metC (V6V88_00535), metC (V6V88_27425).
- Selenohomocysteine => L-Selenomethionine. Selenohomocysteine + 5-Methyltetrahydropteroyltri-L-glutamate <=> L-Selenomethionine + Tetrahydropteroyltri-L-glutamate (R09365, EC 2.1.1.13). Catalysed by 5-methyltetrahydrofolate--homocysteine methyltransferase: metH (V6V88_02265).
- L-Selenomethionine => Selenomethionyl-tRNA(Met). ATP + L-Selenomethionine + tRNA(Met) <=> AMP + Diphosphate + Selenomethionyl-tRNA(Met) (R04773, EC 6.1.1.10). Catalysed by methionyl-tRNA synthetase: metG (V6V88_23815).
- Selenite => Hydrogen selenide. Hydrogen selenide + 3 NADP+ + 3 H2O <=> Selenite + 3 NADPH + 5 H+ (R03596, EC 1.8.1.9). Catalysed by thioredoxin reductase (NADPH): trxB (V6V88_05170).
- Methylselenic acid => Methaneselenol. 2 NADPH + 2 H+ + Methylselenic acid <=> 2 NADP+ + 2 H2O + Methaneselenol (R09372, EC 1.8.1.9). Catalysed by thioredoxin reductase (NADPH): trxB.

This pathway is Selenocompound metabolism - Achromobacter sp. E1.
KEGG pathway achm00450
Class: Metabolism > Metabolism of other amino acids
